Gut microbiome atlas model msp_0202: genome-scale metabolic model of [Acinetobacter] sp. N54.MGS-139 / Proteobacteria bacterium CAG:139 (metagenomic species pangenome msp_0202)
An automatically built model of a metagenomic species pangenome from the Human Gut Microbiome Atlas. It has no gene rules.

The model has 1487 reactions, 1521 metabolites and 0 genes. Metabolites by compartment: cytosol 1375, boundary 140, extracellular 5, extracellularC 1.
The model file names no subsystems; reactions are grouped by the subsystem or pathway that their identifiers have in BiGG, VMH, KEGG or MetaCyc, so a group may be only a fragment of its pathway.

Subsystems (reactions, genes):
- Reactions with no subsystem: 404, 0
- Transport: 154, 0
- Exchange and demand reactions: 131, 0
- Purine metabolism: 72, 0
- Fatty acid biosynthesis: 41, 0
- Pyrimidine metabolism: 38, 0
- Cysteine and methionine metabolism: 30, 0
- Arginine and proline metabolism: 24, 0
- Porphyrin and chlorophyll metabolism: 21, 0
- Glycolysis / Gluconeogenesis: 20, 0
- Glycine, serine and threonine metabolism: 18, 0
- Pentose phosphate pathway: 17, 0
- Lipopolysaccharide biosynthesis: 17, 0
- Aminoacyl-tRNA biosynthesis: 17, 0
- Alanine, aspartate and glutamate metabolism: 15, 0
- Phenylalanine, tyrosine and tryptophan biosynthesis: 15, 0
- Terpenoid backbone biosynthesis: 15, 0
- Nicotinate and nicotinamide metabolism: 14, 0
- Folate biosynthesis: 14, 0
- Pantothenate and CoA biosynthesis: 13, 0
- Amino sugar and nucleotide sugar metabolism: 13, 0
- Lysine biosynthesis: 13, 0
- Ubiquinone and other terpenoid-quinone biosynthesis: 13, 0
- One carbon pool by folate: 13, 0
- Fructose and mannose metabolism: 12, 0
- Valine, leucine and isoleucine biosynthesis: 12, 0
- Galactose metabolism: 11, 0
- Thiamine metabolism: 11, 0
- Glycerophospholipid metabolism: 11, 0
- Histidine metabolism: 11, 0
- Glyoxylate and dicarboxylate metabolism: 10, 0
- Starch and sucrose metabolism: 10, 0
- Riboflavin metabolism: 9, 0
- Pentose and glucuronate interconversions: 9, 0
- Citrate cycle (TCA cycle): 9, 0
- Glycerolipid metabolism: 9, 0
- Pyruvate metabolism: 8, 0
- Tryptophan metabolism: 8, 0
- Primary bile acid biosynthesis: 8, 0
- Peptidoglycan biosynthesis: 8, 0
- Drug metabolism - other enzymes: 8, 0
- Nitrogen metabolism: 7, 0
- Glutathione metabolism: 7, 0
- Valine, leucine and isoleucine degradation: 7, 0
- Cyanoamino acid metabolism: 7, 0
- Benzoate degradation: 6, 0
- Methane metabolism: 6, 0
- Vitamin B6 metabolism: 6, 0
- Streptomycin biosynthesis: 6, 0
- Fatty acid elongation: 6, 0
- Butanoate metabolism: 5, 0
- beta-Alanine metabolism: 4, 0
- Phenylalanine metabolism: 4, 0
- Sphingolipid metabolism: 4, 0
- Ascorbate and aldarate metabolism: 4, 0
- Steroid hormone biosynthesis: 4, 0
- Chloroalkane and chloroalkene degradation: 4, 0
- D-Glutamine and D-glutamate metabolism: 3, 0
- Sulfur metabolism: 3, 0
- Inositol phosphate metabolism: 3, 0
- Aminobenzoate degradation: 3, 0
- Phenylpropanoid biosynthesis: 3, 0
- Limonene and pinene degradation: 3, 0
- alpha-Linolenic acid metabolism: 3, 0
- Nitrotoluene degradation: 3, 0
- D-Alanine metabolism: 2, 0
- Propanoate metabolism: 2, 0
- Carbon fixation in photosynthetic organisms: 2, 0
- Biotin metabolism: 2, 0
- Tyrosine metabolism: 2, 0
- L-idonate degradation: 2, 0
- C5-Branched dibasic acid metabolism: 2, 0
- Taurine and hypotaurine metabolism: 2, 0
- Fatty Acid Degradation: 2, 0
- Lysine degradation: 2, 0
- Selenocompound metabolism: 2, 0
- Styrene degradation: 2, 0
- adenosylcobalamin biosynthesis II (aerobic): 2, 0
- tetrahydropteridine recycling: 2, 0
- Ether lipid metabolism: 2, 0
- Lipoic acid metabolism: 2, 0
- (aminomethyl)phosphonate degradation: 1, 0
- pyruvate fermentation to acetate and lactate I: 1, 0
- superoxide radicals degradation: 1, 0
- superpathway of chorismate metabolism: 1, 0
- S-methyl-5-thio-alpha-D-ribose 1-phosphate degradation II: 1, 0
- Synthesis and degradation of ketone bodies: 1, 0
- superpathway of (Kdo)2-lipid A biosynthesis: 1, 0
- succinoglycan biosynthesis: 1, 0
- L-lysine biosynthesis I: 1, 0
- L-cysteine degradation III: 1, 0
- superpathway of seleno-compound metabolism: 1, 0
- arachidonate metabolites biosynthesis: 1, 0
- D-Arginine and D-ornithine metabolism: 1, 0
- unsaturated, even numbered fatty acid beta-oxidation: 1, 0
- Biosynthesis of ansamycins: 1, 0
- Biosynthesis of vancomycin group antibiotics: 1, 0
- Bisphenol degradation: 1, 0
- long-chain fatty acid activation: 1, 0
- N-Glycan biosynthesis: 1, 0
- Glycosphingolipid biosynthesis - ganglio series: 1, 0
- Penicillin and cephalosporin biosynthesis: 1, 0
- UREA CYCLE: 1, 0
- vancomycin resistance I: 1, 0
- Biosynthesis of unsaturated fatty acids: 1, 0
- Geraniol degradation: 1, 0
- superpathway of cytosolic glycolysis (plants), pyruvate dehydrogenase and TCA cycle: 1, 0
- superpathway of fatty acid biosynthesis II (plant): 1, 0
- palmitate biosynthesis I (animals and fungi): 1, 0
- superpathway of branched chain amino acid biosynthesis: 1, 0
- superpathway of methylglyoxal degradation: 1, 0
- spermine and spermidine degradation I: 1, 0
- Arachidonic acid metabolism: 1, 0
- Drug metabolism - cytochrome P450: 1, 0
- Phosphonate and phosphinate metabolism: 1, 0
- sulfide oxidation III (persulfide dioxygenase): 1, 0
- ketogluconate metabolism: 1, 0
- ATP biosynthesis: 1, 0
- L-leucine degradation I: 1, 0

Biomass reaction Biomass_Bacteria: 54.613 H2O + 59.98 ATP + 0.001787 NAD + 4.5e-05 NADH + 0.000335 NADPH + 0.000112 NADP + 0.000168 CoA + 0.01128 NH3 + 0.000223 FAD + 0.000223 Pyridoxal phosphate + 0.000223 S-Adenosyl-L-methionine + 0.000279 Acetyl-CoA + 0.2557 L-Glutamate + 0.000223 Heme + 0.003008 Mn2+ + 0.5953 Glycine + 0.003008 Zn2+ + 0.4991 L-Alanine + 0.2091 GTP + 0.3334 L-Lysine + 0.2342 L-Aspartate + 0.000223 GSH + 0.00376 Sulfate + 0.2874 L-Arginine + 0.1298 CTP + 0.2557 L-Glutamine + 0.2097 L-Serine + 0.000223 TPP + 0.003008 Cu2+ + 0.1493 L-Methionine + 0.1401 UTP + 0.004512 Ca2+ + 0.05523 L-Tryptophan + 0.18 L-Phenylalanine + 0.134 L-Tyrosine + 3.1e-05 Malonyl-CoA + 9.8e-05 Succinyl-CoA + 0.08899 L-Cysteine + 0.000223 Tetrahydrofolate + 0.004512 Cl- + 0.4378 L-Leucine + 0.02481 dATP + 0.03327 Putrescine + 0.0921 L-Histidine + 0.000223 5-10-Methylenetetrahydrofolate + 0.2148 L-Proline + 0.2342 L-Asparagine + 0.003008 Co2+ + 0.4119 L-Valine + 0.2465 L-Threonine + 0.000223 10-Formyltetrahydrofolate + 0.000223 Chorismate + 0.000223 Riboflavin + 0.02561 dGTP + 0.007519 Mg + 0.006744 Spermidine + 0.2823 L-Isoleucine + 0.000223 5-Methyltetrahydrofolate + 0.02561 dCTP + 0.02481 TTP + 0.000223 Siroheme + 5.5e-05 Bactoprenyl diphosphate + 0.006767 Fe2+ + 0.006767 fe3 + 0.001345 two linked disacharide tripeptide murein units (uncrosslinked, middle of chain) + 0.000605 two disacharide linked murein units, tripeptide crosslinked tetrapeptide (A2pm->D-ala) (middle of chain) + 0.005381 two linked disacharide tetrapeptide murein units (uncrosslinked, middle of chain) + 0.005448 two disacharide linked murein units, tetrapeptide corsslinked tetrapeptide (A2pm->D-ala) (middle of chain) + 0.000673 three disacharide linked murein units (tetrapeptide crosslinked tetrapeptide (A2pm->D-ala) & tetrapeptide corsslinked tetrapeptide (A2pm->D-ala)) (middle of chain) => 59.81 ADP + 58.8062 Phosphate + 0.7498 PPi + 59.81 H+ + Biomass